One subsystem of Path2Models BMID000000141941, a genome-scale metabolic model of Vibrio anguillarum (strain ATCC 68554 / 775): 16 reactions and 11 genes.
The model assigns no subsystems; reactions are grouped by the KEGG pathway of their KEGG reaction, so a group may be only a fragment of its pathway. Arrows are two-way because the pipeline did not curate directions.

reaction | equation | compartment | EC | gene rule | PMID
1-Deoxy-D-xylulose-5-phosphate pyruvate-lyase (carboxylating) | H(+) + pyruvate + D-glyceraldehyde 3-phosphate ⇌ CO(2) + 1-deoxy-D-xylulose 5-phosphate(2-) | intracellular | 2.2.1.7 | VAA_01166 | -
1-Deoxy-D-xylulose-5-phosphate isomeroreductase | H(+) + NADPH + 1-deoxy-D-xylulose 5-phosphate(2-) ⇌ 2-C-methyl-D-erythritol 4-phosphate(2-) + NADP(+) | intracellular | 1.1.1.267 | VAA_03571 | -
CTP: 2-C-Methyl-D-erythritol 4-phosphate cytidylyltransferase | H(+) + diphosphate(3-) + 4-CDP-2-C-methyl-D-erythritol(2-) ⇌ H(+) + 2-C-methyl-D-erythritol 4-phosphate(2-) + CTP(3-) | intracellular | 2.7.7.60 | VAA_00690 | -
(R)-Mevalonate:NADP+ oxidoreductase (CoA acylating) | 2 H(+) + (3S)-3-hydroxy-3-methylglutaryl-CoA(5-) + 2 NADPH ⇌ CoA + (R)-mevalonate + 2 NADP(+) | intracellular | 1.1.1.34 | VAA_01552 | -
(R)-Mevalonate:NAD+ oxidoreductase (CoA-acetylating) | 2 H(+) + 2 NADH(2-) + (3S)-3-hydroxy-3-methylglutaryl-CoA(5-) ⇌ CoA + (R)-mevalonate + 2 NAD(+) | intracellular | 1.1.1.88 | VAA_01552 | -
R08210 | Dimethylallyl diphosphate + H2O + NAD(+) ⇌ H(+) + NADH(2-) + 1-hydroxy-2-methyl-2-(E)-butenyl 4-diphosphate | intracellular | 1.17.1.2 | VAA_00415 | -
(E)-4-hydroxy-3-methylbut-2-en-1-yl-diphosphate:oxidized ferredoxin oxidoreductase (hydrating) | H(+) + 2-C-methyl-D-erythritol 2,4-cyclic diphosphate(2-) + 2 reduced ferredoxin ⇌ 2 oxidized ferredoxin + H2O + 1-hydroxy-2-methyl-2-(E)-butenyl 4-diphosphate | intracellular | 1.17.7.1 | VAA_00508 | -
dimethyallyl diphosphate:NADP+ oxidoreductase | Dimethylallyl diphosphate + H2O + NADP(+) ⇌ H(+) + NADPH + 1-hydroxy-2-methyl-2-(E)-butenyl 4-diphosphate | intracellular | 1.17.1.2 | VAA_00415 | -
isopentenyl-diphosphate:NAD(P)+ oxidoreductase | H2O + NADP(+) + Isopentenyl diphosphate ⇌ H(+) + NADPH + 1-hydroxy-2-methyl-2-(E)-butenyl 4-diphosphate | intracellular | 1.17.1.2 | VAA_00415 | -
isopentenyl-diphosphate:NAD+ oxidoreductase | H2O + NAD(+) + Isopentenyl diphosphate ⇌ H(+) + NADH(2-) + 1-hydroxy-2-methyl-2-(E)-butenyl 4-diphosphate | intracellular | 1.17.1.2 | VAA_00415 | -
ATP:4-(Cytidine 5'-diphospho)-2-C-methyl-D-erythritol 2-phosphotransferase | H(+) + 4-CDP-2-C-methyl-D-erythritol 2-phosphate + ADP ⇌ 4-CDP-2-C-methyl-D-erythritol(2-) + ATP | intracellular | 2.7.1.148 | VAA_03506 | -
2-Phospho-4-(cytidine 5'-diphospho)-2-C-methyl-D-erythritol CMP-lyase (cyclizing) | 4-CDP-2-C-methyl-D-erythritol 2-phosphate ⇌ 2-C-methyl-D-erythritol 2,4-cyclic diphosphate(2-) + CMP | intracellular | 4.6.1.12 | VAA_00691 | -
GPPSYN-RXN | Dimethylallyl diphosphate + Isopentenyl diphosphate ⇌ Geranyl diphosphate + diphosphate(3-) | intracellular | 2.5.1.1, 2.5.1.10, 2.5.1.29 | VAA_01165 | -
Geranyl-diphosphate:isopentenyl-diphosphate geranyltrans-transferase | Geranyl diphosphate + Isopentenyl diphosphate ⇌ diphosphate(3-) + Farnesyl diphosphate | intracellular | 2.5.1.1, 2.5.1.10, 2.5.1.29 | VAA_01165 | -
(2E,6E)-farnesyl-diphosphate:isopentenyl-diphosphate cistransferase (adding 8 isopentenyl units) | Farnesyl diphosphate + 8 Isopentenyl diphosphate ⇌ 8 diphosphate(3-) + Undecaprenyl diphosphate | intracellular | 2.5.1.31 | VAA_03573 | -
(2E,6E)-farnesyl-diphosphate:isopentenyl-diphosphate farnesyltranstransferase (adding 5 isopentenyl units) | Farnesyl diphosphate + 5 Isopentenyl diphosphate ⇌ 5 diphosphate(3-) + all-trans-Octaprenyl diphosphate | intracellular | 2.5.1.90 | VAA_01683 | -

Genes: VAA_01166, VAA_03571, VAA_00690, VAA_03506, VAA_00691, VAA_00508, VAA_01552, VAA_00415, VAA_01165, VAA_03573, VAA_01683

Subsystem: Terpenoid backbone biosynthesis